2702.329 (emmamglass/bacterialvaginosis_interactions): Galactose metabolism
Organism: Gardnerella vaginalis
7 reactions and 18 genes.
The model file names no subsystems; reactions are grouped by the subsystem or pathway that their identifiers have in BiGG, VMH, KEGG or MetaCyc, so a group may be only a fragment of its pathway.
Gene identifiers with a prefix, such as gvg:HMPREF0421_21174, appear to be sequence matches in KEGG and can belong to other species.

1. 4-epimerase (rxn38829_c), EC 5.1.3.2
   UDP-glucose <=> UDP-galactose  (cytosol)
   Genes: gvg:HMPREF0421_21174 or con:TQ29_09885

2. UDPglucose:alpha-D-galactose-1-phosphate uridylyltransferase (rxn00701_c), EC 2.7.7.12
   UDP-glucose + D-Galactose 1-phosphate <=> UDP-galactose + Glucose-1-phosphate  (cytosol)
   Genes: gvh:HMPREF9231_0356 or gvh:HMPREF9231_0439

3. UDP-D-galactopyranose furanomutase (rxn00358_c), EC 5.4.99.9
   UDP-galactose <=> UDP-D-galacto-1,4-furanose  (cytosol)
   Genes: gvg:HMPREF0421_20414 or lacy:A4V08_23345

4. ATP:D-galactose 1-phosphotransferase (rxn34770_c), EC 2.7.1.6
   Galactose + ATP <=> ADP + H+ + D-Galactose 1-phosphate  (cytosol)
   Genes: gvg:HMPREF0421_21182

5. Protein-N(pai)-phosphohistidine:sugar N(pai)-phosphotransferase (rxn15459_c), EC 2.7.1.69
   beta-Lactose + Protein N-pros-phosphohistidine <=> Lactose-6-phosphate + Protein histidine  (cytosol)
   Genes: erm:EYR00_14535

6. Lactose galactohydrolase (rxn35560_c), EC 3.2.1.108
   H2O + beta-Lactose <=> beta D-Galactose + ALPHA-D-GLUCOSE  (cytosol)
   Genes: gvg:HMPREF0421_21246 or gvh:HMPREF9231_0275 or lrs:PX52LOC_03356 or gvh:HMPREF9231_1385 or nao:Y958_30200 or alus:STSP2_02529

7. Sucrose Alpha-Glucohydrolase (rxn33488_c), EC 3.2.1.10, 3.2.1.20, 3.2.1.26
   Sucrose + H2O <=> D-Fructose + ALPHA-D-GLUCOSE  (cytosol)
   Genes: bfr:BF1397 or ane:AN27039_2097 or gvg:HMPREF0421_20204 or aft:BBF96_01660